Path2Models BMID000000140322: Reactions with no subsystem (part 4 of 6)
Organism: Salmonella enteritidis PT4 (strain P125109)
889 reactions and 585 genes.

reaction | equation | compartment | EC | gene rule | PMID
MNXR64017_i | H(+) + a cis,cis-delta15,33-3-oxo-C52:2-[acp] + NADPH <-> a cis,cis-delta15,33-3-hydroxy C52:2-[acp] + NADP(+) | intracellular | 1.1.1.100 | MetaCyc_GH9O_2325_MONOMER | -
MNXR23932_i | H(+) + a 3-oxo-stearoyl-[acp] + NADPH <-> a (R)-3-hydroxystearoyl-[acp] + NADP(+) | intracellular | 1.1.1.100 | MetaCyc_GH9O_2325_MONOMER | -
MNXR64080_i | H(+) + a cis-delta5-3-oxo-C24:1-[acp] + NADPH <-> a cis-delta5-3-hydroxyC24:1-[acp] + NADP(+) | intracellular | 1.1.1.100 | MetaCyc_GH9O_2325_MONOMER | -
MNXR64056_i | H(+) + a cis,cis-delta7,25-3-oxo-C44:2-[acp] + NADPH <-> a cis,cis-delta7,25-3-hydroxyC44:2-[acp] + NADP(+) | intracellular | 1.1.1.100 | MetaCyc_GH9O_2325_MONOMER | -
MNXR62742_i | H(+) + NADPH + a 3-oxo-docosapentaenoyl [acp] <-> NADP(+) + 3R-hydroxy-docosapentaenoyl [acp] | intracellular | 1.1.1.100 | MetaCyc_GH9O_2325_MONOMER | -
MNXR20969_i | H(+) + a 3-oxo-cis-Δ9-hexadecenoyl-[acp] + NADPH <-> a 3R-hydroxy cis Δ9-hexadecenoyl-[acp] + NADP(+) | intracellular | 1.1.1.100 | MetaCyc_GH9O_2325_MONOMER | -
MNXR20970_i | a 3R-hydroxy cis Δ9-hexadecenoyl-[acp] <-> a trans-Δ3-cis-Δ9-hexadecenoyl-[acp] + H2O | intracellular | 4.2.1.59 | - | -
MNXR20971_i | H(+) + a trans-Δ3-cis-Δ9-hexadecenoyl-[acp] + NADPH <-> NADP(+) + a palmitoleoyl-[acp] | intracellular | 1.3.1.10 | - | -
MNXR36778_i | a 3-oxo-cis-vaccenoyl-[acp] + CO(2) + holo-[acyl-carrier protein] <-> a palmitoleoyl-[acp] + a malonyl-[acp] | intracellular | 2.3.1.179 | MetaCyc_GH9O_590_MONOMER | -
MNXR37224_i | (KDO)2-(palmitoleoyl)-lipid IVA + holo-[acyl-carrier protein] <-> a palmitoleoyl-[acp] + (KDO)2-lipid IVA | intracellular | 2.3.1.- | - | -
MNXR37888_i | H2O + a palmitoleoyl-[acp] <-> H(+) + holo-[acyl-carrier protein] + palmitoleate | intracellular | 3.1.2.14 | - | -
MNXR64069_i | a cis,cis-delta7,25-C44:2-[acp] + a malonyl-[acp] <-> a cis,cis-delta9,27-3-oxo-C46:2-[acp] + CO(2) + holo-[acyl-carrier protein] | intracellular | 2.3.1.179 | MetaCyc_GH9O_590_MONOMER | -
MNXR64073_i | H(+) + a cis,cis-delta9,27-3-oxo-C46:2-[acp] + NADPH <-> a cis,cis-delta9,27-3-hydroxyC46:2-[acp] + NADP(+) | intracellular | 1.1.1.100 | MetaCyc_GH9O_2325_MONOMER | -
MNXR23864_i | H(+) + NADPH + a 3-oxo-hexanoyl-[acp] <-> an (R)-3-hydroxyhexanoyl-[acp] + NADP(+) | intracellular | 1.1.1.100 | MetaCyc_GH9O_2325_MONOMER | -
MNXR64086_i | H(+) + a cis-delta17-3-oxo-C36:1-[acp] + NADPH <-> a cis-delta17-3-hydroxyC36:1-[acp] + NADP(+) | intracellular | 1.1.1.100 | MetaCyc_GH9O_2325_MONOMER | -
MNXR62733_i | H(+) + NADPH + 3-oxo-eicosatrienoyl-CoA <-> NADP(+) + 3-hydroxy-eicosatrienoyl-CoA | intracellular | 1.1.1.100 | MetaCyc_GH9O_2325_MONOMER | -
MNXR23861_i | H(+) + NADPH + an acetoacetyl-[acp] <-> NADP(+) + a (R)-3-hydroxybutanoyl-[acp] | intracellular | 1.1.1.100 | MetaCyc_GH9O_2325_MONOMER | -
RXN0-7020 | 2,5-didehydro-D-gluconate + NADPH + H(+) <-> 2-dehydro-L-idonate + NADP(+) | intracellular | - | MetaCyc_GH9O_3352_MONOMER or MetaCyc_GH9O_3940_MONOMER | -
MNXR64075_i | H(+) + a cis,cis-delta11,23-3-oxo-C42:2-[acp] + NADPH <-> a cis,cis-delta11,23-3-hydroxyC42:2-[acp] + NADP(+) | intracellular | 1.1.1.100 | MetaCyc_GH9O_2325_MONOMER | -
MNXR23874_i | H(+) + NADPH + a 3-oxo-dodecanoyl-[acp] <-> a (R)-3-hydroxydodecanoyl-[acp] + NADP(+) | intracellular | 1.1.1.100 | MetaCyc_GH9O_2325_MONOMER | -
MNXR64058_i | H(+) + a cis,cis-delta5,17-3-oxo-C36:2-[acp] + NADPH <-> a cis,cis-delta5,17-3-hydroxyC36:2[acp] + NADP(+) | intracellular | 1.1.1.100 | MetaCyc_GH9O_2325_MONOMER | -
MNXR64025_i | H(+) + a cis,cis-delta17,35-3-oxo-C54:2-[acp] + NADPH <-> a cis,cis-delta17,35-3-hydroxyC54:2-[acp] + NADP(+) | intracellular | 1.1.1.100 | MetaCyc_GH9O_2325_MONOMER | -
MNXR23871_i | H(+) + NADPH + a 3-oxo-decanoyl-[acp] <-> NADP(+) + an (R)-3-hydroxydecanoyl-[acp] | intracellular | 1.1.1.100 | MetaCyc_GH9O_2325_MONOMER | -
MNXR20342_i | H2O + a trans-Δ2-decenoyl-[acp] <-> an (R)-3-hydroxydecanoyl-[acp] | intracellular | 4.2.1.59 | MetaCyc_GH9O_2488_MONOMER | -
MNXR63284_i | H(+) + NADPH + acetoacetyl-CoA <-> (R)-3-hydroxybutanoyl-CoA(4-) + NADP(+) | intracellular | 1.1.1.36 | MetaCyc_GH9O_2325_MONOMER | -
MNXR64037_i | H(+) + a cis,cis-delta9,21-3-oxo-C40:2-[acp] + NADPH <-> a cis,cis-delta9,21-3-hydroxyC40:2-[acp] + NADP(+) | intracellular | 1.1.1.100 | MetaCyc_GH9O_2325_MONOMER | -
MNXR23868_i | H(+) + NADPH + a 3-oxo-octanoyl-[acp] <-> a (R)-3-hydroxyoctanoyl-[acp] + NADP(+) | intracellular | 1.1.1.100 | MetaCyc_GH9O_2325_MONOMER | -
MNXR56780_i: hydrogen:NADP+ oxidoreductase | H(+) + NADPH <-> NADP(+) + H2 | intracellular | 1.12.1.2, 1.12.1.3 | MetaCyc_GH9O_1430_MONOMER or MetaCyc_GH9O_1431_MONOMER or MetaCyc_GH9O_3919_MONOMER or MetaCyc_GH9O_3920_MONOMER or MetaCyc_GH9O_3921_MONOMER or MetaCyc_GH9O_3922_MONOMER | -
MNXR62576_i | 2 H(+) + a reduced hydrogenase 3 <-> an oxidized hydrogenase 3 + H2 | intracellular | - | MetaCyc_GH9O_1430_MONOMER or MetaCyc_GH9O_1431_MONOMER or MetaCyc_GH9O_3919_MONOMER or MetaCyc_GH9O_3920_MONOMER or MetaCyc_GH9O_3921_MONOMER or MetaCyc_GH9O_3922_MONOMER | -
MNXR22038_i | H(+) + a reduced hydrogenase 3 + CO(2) <-> an oxidized hydrogenase 3 + formate | intracellular | - | - | -
MNXR2834_i: GTP 7,8-8,9-dihydrolase | H2O + GTP <-> H(+) + formate + 7,8-dihydroneopterin 3'-triphosphate(4-) | intracellular | 3.5.4.16 | MetaCyc_GH9O_818_MONOMER | -
MNXR20438_i | 7,8-dihydroneopterin 3'-triphosphate(4-) <-> 7,8-dihydromonapterin triphosphate | intracellular | 5.-.-.- | MetaCyc_GH9O_3991_MONOMER | -
MNXR63939_i | 3 H2O + 7,8-dihydromonapterin triphosphate <-> 2 H(+) + 7,8-dihydromonapterin + 3 phosphate | intracellular | - | - | -
MNXR62226_i | glycolaldehyde + 2-amino-6-(hydroxymethyl)-7,8-dihydropteridin-4-ol <-> 7,8-dihydromonapterin | intracellular | 4.1.2.25 | MetaCyc_GH9O_3991_MONOMER | -
MNXR63938_i | H(+) + NADPH + 7,8-dihydromonapterin <-> tetrahydromonapterin + NADP(+) | intracellular | 1.5.1.- | - | -
MNXR64011_i | H(+) + a cis,cis-delta13,31-3-oxo-C50:2-[acp] + NADPH <-> a cis,cis-delta13,31-3-hydroxy C50:2-[acp] + NADP(+) | intracellular | 1.1.1.100 | MetaCyc_GH9O_2325_MONOMER | -
MNXR23878_i | H(+) + NADPH + a 3-oxo-myristoyl-[acp] <-> NADP(+) + an (3R)-3-hydroxymyristoyl-[acp] | intracellular | 1.1.1.100 | MetaCyc_GH9O_2325_MONOMER | -
MNXR23879_i | H2O + a trans tetradec-2-enoyl-[acp] <-> an (3R)-3-hydroxymyristoyl-[acp] | intracellular | 4.2.1.59 | MetaCyc_GH9O_290_MONOMER | -
MNXR38093_i | H(+) + UDP-2,3-bis(3-hydroxytetradecanoyl)-D-glucosamine(2-) + holo-[acyl-carrier protein] <-> UDP-3-O-[(3R)-3-hydroxytetradecanoyl]-D-glucosamine(1-) + an (3R)-3-hydroxymyristoyl-[acp] | intracellular | 2.3.1.191 | MetaCyc_GH9O_288_MONOMER | -
MNXR64052_i | H(+) + a cis-delta7-3-oxo-C26:1-[acp] + NADPH <-> a cis-delta7-3-hydroxyC26:1-[acp] + NADP(+) | intracellular | 1.1.1.100 | MetaCyc_GH9O_2325_MONOMER | -
MNXR64065_i | H(+) + a cis,cis-delta15,27-3-oxo-C46:2-[acp] + NADPH <-> a cis,cis-delta15,27-3-hydroxyC46:2-[acp] + NADP(+) | intracellular | 1.1.1.100 | MetaCyc_GH9O_2325_MONOMER | -
MNXR64059_i | H(+) + a cis,cis-delta19,37-3-oxo-C56:2-[acp] + NADPH <-> a cis,cis-delta19,37-3-hydroxy-C56:2-[acp] + NADP(+) | intracellular | 1.1.1.100 | MetaCyc_GH9O_2325_MONOMER | -
MNXR64051_i | H(+) + a cis-delta15-3-oxo-C34:1-[acp] + NADPH <-> a cis-delta15-3-hydroxyC34:1-[acp] + NADP(+) | intracellular | 1.1.1.100 | MetaCyc_GH9O_2325_MONOMER | -
MNXR64039_i | H(+) + a cis-delta13-3-oxo-C32:1-[acp] + NADPH <-> a cis-delta13-3-hydroxyC32:1-[acp] + NADP(+) | intracellular | 1.1.1.100 | MetaCyc_GH9O_2325_MONOMER | -
MNXR23888_i | H(+) + a 3-oxo-petroslinoyl-[acp] + NADPH <-> a (R)-3-hydroxypetroselinoyl-[acp] + NADP(+) | intracellular | 1.1.1.100 | MetaCyc_GH9O_2325_MONOMER | -
MNXR21506_i | H(+) + a 3-oxo-glutaryl-[acp] methyl ester + NADPH <-> a 3R-hydroxyglutaryl-[acp] methyl ester + NADP(+) | intracellular | 1.1.1.100 | MetaCyc_GH9O_2325_MONOMER | -
MNXR21507_i | a 3R-hydroxyglutaryl-[acp] methyl ester <-> an enoylglutaryl-[acp] methyl ester + H2O | intracellular | 4.2.1.59 | - | -
MNXR62989_i | H(+) + NADPH + 3-oxo-docosapentaenoyl-CoA <-> NADP(+) + 3-hydroxy-docosapentaenoyl-CoA | intracellular | 1.1.1.100 | MetaCyc_GH9O_2325_MONOMER | -
MNXR19616_i | H(+) + NADPH + a 3-oxoacyl-[acp] <-> NADP(+) + a (3R)-3-hydroxyacyl-[acyl-carrier protein] | intracellular | 1.1.1.100 | MetaCyc_GH9O_2325_MONOMER | -
MNXR19611_i | H2O + a trans-2-enoyl-[acyl-carrier protein] <-> a (3R)-3-hydroxyacyl-[acyl-carrier protein] | intracellular | 4.2.1.59 | - | -
MNXR5632_i | H(+) + oxalatosuccinate(3-) + NADPH <-> D-threo-isocitrate(3-) + NADP(+) | intracellular | 1.1.1.-, 1.1.1.42 | MetaCyc_GH9O_2273_MONOMER | -
MNXR444_i | H2O + cis-aconitate(3-) <-> D-threo-isocitrate(3-) | intracellular | 4.2.1.3 | MetaCyc_GH9O_1536_MONOMER | -
RXN-14047 | citrate <-> D-threo-isocitrate(3-) | intracellular | - | MetaCyc_GH9O_196_MONOMER or MetaCyc_GH9O_1536_MONOMER | -
MNXR3069_i | D-threo-isocitrate(3-) + NADP(+) <-> CO(2) + 2-oxoglutarate + NADPH | intracellular | 1.1.1.42 | MetaCyc_GH9O_2273_MONOMER | -
MNXR3068_i | D-threo-isocitrate(3-) + NAD(+) <-> NADH(2-) + CO(2) + 2-oxoglutarate | intracellular | 1.1.1.286, 1.1.1.41 | MetaCyc_GH9O_2273_MONOMER | -
MNXR22886_i | H(+) + 3-methyl-2-oxobutanoate <-> CO(2) + isobutyraldehyde | intracellular | 4.1.1.72 | MetaCyc_GH9O_553_MONOMER | -
MNXR64082_i | a cis,cis-delta11,29-3-oxo-C48:2-[acp] + CO(2) + holo-[acyl-carrier protein] <-> a cis,cis-delta9,27-C46:2-[acp] + a malonyl-[acp] | intracellular | 2.3.1.179 | MetaCyc_GH9O_590_MONOMER | -
MNXR64071_i | a malonyl-[acp] + a cis,cis-delta19-37-C56:2-[acp] <-> a cis,cis-delta21,39-3-oxo-C58:2-[acp] + CO(2) + holo-[acyl-carrier protein] | intracellular | 2.3.1.179 | MetaCyc_GH9O_590_MONOMER | -
MNXR64088_i | a cis,cis-delta5,17-C36:2-[acp] + a malonyl-[acp] <-> a cis,cis-delta7,19-3-oxo-C38:2-[acp] + CO(2) + holo-[acyl-carrier protein] | intracellular | 2.3.1.179 | MetaCyc_GH9O_590_MONOMER | -
MNXR64048_i | a cis,cis-delta5,23-C42:2-[acp] + a malonyl-[acp] <-> a cis,cis-delta7,25-3-oxo-C44:2-[acp] + CO(2) + holo-[acyl-carrier protein] | intracellular | 2.3.1.179 | MetaCyc_GH9O_590_MONOMER | -
MNXR64076_i | a cis,cis-delta15,27-C46:2-[acp] + a malonyl-[acp] <-> a cis,cis-delta17,29-3-oxo-C48:2-[acp] + CO(2) + holo-[acyl-carrier protein] | intracellular | 2.3.1.179 | MetaCyc_GH9O_590_MONOMER | -
MNXR64010_i | a cis,cis-delta11,29-C48:2-[acp] + a malonyl-[acp] <-> a cis,cis-delta13,31-3-oxo-C50:2-[acp] + CO(2) + holo-[acyl-carrier protein] | intracellular | 2.3.1.179 | MetaCyc_GH9O_590_MONOMER | -
MNXR64023_i | a cis,cis-delta7,19-C38:2-[acp] + a malonyl-[acp] <-> a cis,cis-delta9,21-3-oxo-C40:2-[acp] + CO(2) + holo-[acyl-carrier protein] | intracellular | 2.3.1.179 | MetaCyc_GH9O_590_MONOMER | -
MNXR64055_i | a cis,cis-delta17,35-C54:2-[acp] + a malonyl-[acp] <-> a cis,cis-delta19,37-3-oxo-C56:2-[acp] + CO(2) + holo-[acyl-carrier protein] | intracellular | 2.3.1.179 | MetaCyc_GH9O_590_MONOMER | -
MNXR64087_i | a cis,cis-delta17,29-C48:2-[acp] + a malonyl-[acp] <-> a cis,cis-delta19,31-3-oxo-C50:2-[acp] + CO(2) + holo-[acyl-carrier protein] | intracellular | 2.3.1.179 | MetaCyc_GH9O_590_MONOMER | -
MNXR64060_i | a cis,cis-delta13,25-C44:2-[acp] + a malonyl-[acp] <-> a cis,cis-delta15,27-3-oxo-C46:2-[acp] + CO(2) + holo-[acyl-carrier protein] | intracellular | 2.3.1.179 | MetaCyc_GH9O_590_MONOMER | -
MNXR64046_i | a cis,cis-delta11,23-C42:2-[acp] + a malonyl-[acp] <-> a cis,cis-delta13,25-3-oxo-C44:2-[acp] + CO(2) + holo-[acyl-carrier protein] | intracellular | 2.3.1.179 | MetaCyc_GH9O_590_MONOMER | -
MNXR64030_i | a cis,cis-delta3,15-C34:2-[acp] + a malonyl-[acp] <-> a cis,cis-delta5,17-3-oxo-C36:2-[acp] + CO(2) + holo-[acyl-carrier protein] | intracellular | 2.3.1.179 | MetaCyc_GH9O_590_MONOMER | -
MNXR64090_i | a cis,cis-delta15,33-C52:2-[acp] + a malonyl-[acp] <-> a cis,cis-delta17,35-3-oxo-C54:2-[acp] + CO(2) + holo-[acyl-carrier protein] | intracellular | 2.3.1.179 | MetaCyc_GH9O_590_MONOMER | -
MNXR64081_i | a cis,cis-delta3,21-C40:2-[acp] + a malonyl-[acp] <-> a cis,cis-delta5,23-3-oxo-C42:2-[acp] + CO(2) + holo-[acyl-carrier protein] | intracellular | 2.3.1.179 | MetaCyc_GH9O_590_MONOMER | -
MNXR64070_i | a cis,cis-delta11,23-3-oxo-C42:2-[acp] + CO(2) + holo-[acyl-carrier protein] <-> a cis,cis-delta9,21-C40:2-[acp] + a malonyl-[acp] | intracellular | 2.3.1.179 | MetaCyc_GH9O_590_MONOMER | -
MNXR64016_i | a cis,cis-delta13,31-C50:2-[acp] + a malonyl-[acp] <-> a cis,cis-delta15,33-3-oxo-C52:2-[acp] + CO(2) + holo-[acyl-carrier protein] | intracellular | 2.3.1.179 | MetaCyc_GH9O_590_MONOMER | -
MNXR37885_i | CO(2) + a 3-oxo-palmitoyl-[acp] + holo-[acyl-carrier protein] <-> a myristoyl-[acp] + a malonyl-[acp] | intracellular | 2.3.1.41 | - | -
MNXR37201_i | holo-[acyl-carrier protein] + Kdo2-lipid A(6-) <-> (KDO)2-(lauroyl)-lipid IVA + a myristoyl-[acp] | intracellular | 2.3.1.- | MetaCyc_GH9O_1275_MONOMER | -
MNXR37202_i | (KDO)2-(palmitoleoyl-myristoyl)-lipid A + holo-[acyl-carrier protein] <-> a myristoyl-[acp] + (KDO)2-(palmitoleoyl)-lipid IVA | intracellular | 2.3.1.- | MetaCyc_GH9O_1275_MONOMER | -
MNXR62884_i | ATP + myristate + holo-[acyl-carrier protein] <-> diphosphate(3-) + AMP + a myristoyl-[acp] | intracellular | 6.2.1.20 | - | -
MNXR55353_i | diphosphate(3-) + (Z)-15-tetracosenoyl-CoA + AMP <-> CoA + ATP + nervonate | intracellular | 6.2.1.3 | MetaCyc_GH9O_1395_MONOMER | -
MNXR64141_i | diphosphate(3-) + AMP + a 3-methyl-branched 2,3,4-saturated fatty acyl-CoA <-> CoA + ATP + a 3-methyl-branched 2,3,4-saturated fatty acid | intracellular | 6.2.1.- | MetaCyc_GH9O_1395_MONOMER | -
MNXR2015_i | diphosphate(3-) + AMP + linoleoyl-CoA(4-) <-> CoA + linoleate + ATP | intracellular | 6.2.1.3 | MetaCyc_GH9O_1395_MONOMER | -
RXN66-483 | a 2-methyl branched 2,3,4-saturated fatty acid: + CoA + ATP <-> a 2-methyl branched 2,3,4-saturated fatty acyl-CoA: + diphosphate(3-) + AMP | intracellular | - | MetaCyc_GH9O_1395_MONOMER | -
MNXR62726_i | diphosphate(3-) + AMP + eicosapentaenoyl-CoA <-> CoA + all-cis-5,8,11,14,17-icosapentaenoate + ATP | intracellular | 6.2.1.3 | MetaCyc_GH9O_1395_MONOMER | -
MNXR55347_i | diphosphate(3-) + AMP + α-linolenoyl-CoA <-> CoA + ATP + alpha-linolenate | intracellular | 6.2.1.3 | MetaCyc_GH9O_1395_MONOMER | -
MNXR1994_i | caprate + CoA + ATP <-> diphosphate(3-) + AMP + decanoyl-CoA | intracellular | 6.2.1.3 | MetaCyc_GH9O_1395_MONOMER | -
MNXR63112_i | an oxidized electron-transfer flavoprotein + decanoyl-CoA <-> a reduced electron-transfer flavoprotein + trans-dec-2-enoyl-CoA | intracellular | 1.3.8.7 | MetaCyc_GH9O_1974_MONOMER or MetaCyc_GH9O_3286_MONOMER | -
MNXR62459_i | an oxidized electron-transfer flavoprotein + a medium-chain 2,3,4-saturated fatty acyl CoA <-> a reduced electron-transfer flavoprotein + a medium-chain trans-2,3-dehydroacyl-CoA | intracellular | 1.3.8.7 | MetaCyc_GH9O_1974_MONOMER or MetaCyc_GH9O_3286_MONOMER | -
MNXR61857_i | an oxidized electron-transfer flavoprotein + a 2,3,4-saturated fatty acyl CoA <-> a reduced electron-transfer flavoprotein + a trans-2-enoyl-CoA | intracellular | 1.3.8.- | MetaCyc_GH9O_1974_MONOMER or MetaCyc_GH9O_3286_MONOMER | -
MNXR20180_i | crotonoyl-CoA(4-) + a reduced electron-transfer flavoprotein <-> an oxidized electron-transfer flavoprotein + butanoyl-CoA | intracellular | 1.3.8.1 | - | -
MNXR63858_i | an oxidized electron-transfer flavoprotein + isovaleryl-CoA <-> a reduced electron-transfer flavoprotein + 3-methylcrotonyl-CoA | intracellular | 1.3.8.4 | MetaCyc_GH9O_5500_MONOMER | -
MNXR36760_i | an oxidized electron-transfer flavoprotein + 2-methylbutanoyl-CoA <-> a reduced electron-transfer flavoprotein + 2-methylbut-2-enoyl-CoA | intracellular | 1.3.8.5 | - | -
MNXR61623_i | acetoacetate + butanoyl-CoA <-> butyrate + acetoacetyl-CoA | intracellular | 2.8.3.9 | - | -
MNXR61851_i | CoA + acetoacetyl-CoA <-> 2 acetyl-CoA(4-) | intracellular | 2.3.1.9 | MetaCyc_GH9O_3749_MONOMER | -
MNXR63113_i | CoA + 3-oxodecanoyl-CoA <-> acetyl-CoA(4-) + octanoyl-CoA(4-) | intracellular | 2.3.1.16 | MetaCyc_GH9O_576_MONOMER or MetaCyc_GH9O_4928_MONOMER | -
MNXR61995_i | CoA + 3-oxo-fatty acyl-CoA(4-) <-> acetyl-CoA(4-) + a 2,3,4-saturated fatty acyl CoA | intracellular | 2.3.1.16 | MetaCyc_GH9O_576_MONOMER or MetaCyc_GH9O_4928_MONOMER | -
MNXR64197_i | H2O + a 2,3,4-saturated fatty acyl CoA <-> H(+) + CoA + a 2,3,4-saturated fatty acid | intracellular | 3.1.2.2 | - | -
MNXR61858_i | diphosphate(3-) + AMP + a 2,3,4-saturated fatty acyl CoA <-> CoA + ATP + a 2,3,4-saturated fatty acid | intracellular | 6.2.1.3 | MetaCyc_GH9O_1395_MONOMER | -
MNXR61853_i | CoA + a [methyl-Co(III) corrinoid Fe-S protein] + carbon monoxide <-> acetyl-CoA(4-) + a [Co(I) corrinoid Fe-S protein] | intracellular | 2.3.1.169 | MetaCyc_GH9O_5259_MONOMER | -
MNXR37180_i | CoA + 1-O-acetylmaltose <-> acetyl-CoA(4-) + beta-maltose | intracellular | 2.3.1.79 | MetaCyc_GH9O_3095_MONOMER | -
MNXR39720_i | H2O + alpha-maltotriose <-> beta-maltose + alpha-D-glucose | intracellular | 3.2.1.20 | MetaCyc_GH9O_3179_MONOMER or MetaCyc_GH9O_4967_MONOMER | -
MNXR61672_i | starch + H2O <-> glucose + beta-maltose | intracellular | 3.2.1.1 | MetaCyc_GH9O_4542_MONOMER | -
MNXR62565_i | starch + H2O <-> D-glucopyranose + linear maltodextrin + beta-maltose | intracellular | 3.2.1.- | MetaCyc_GH9O_4542_MONOMER | -
MNXR61690_i | alpha,alpha-trehalose + linear maltodextrin <-> a maltooligosyl-trehalose | intracellular | 3.2.1.141 | MetaCyc_GH9O_4542_MONOMER | -
MNXR61837_i | linear maltodextrin <-> a maltooligosyl-trehalose | intracellular | 5.4.99.15 | MetaCyc_GH9O_1737_MONOMER | -
MNXR62566_i | linear maltodextrin + alpha-D-glucose <-> linear maltodextrin + beta-maltose | intracellular | 2.4.1.25 | MetaCyc_GH9O_4362_MONOMER | -
MNXR63227_i | H2O + glycogen <-> linear maltodextrin | intracellular | 3.2.1.68 | MetaCyc_GH9O_1738_MONOMER | -
MNXR39733_i | beta-D-glucose + alpha-maltoheptaose <-> alpha-maltohexaose + beta-maltose | intracellular | - | MetaCyc_GH9O_4362_MONOMER | -
MNXR39730_i | beta-D-glucose + alpha-maltotetraose <-> alpha-maltotriose + beta-maltose | intracellular | 2.4.1.25 | MetaCyc_GH9O_4362_MONOMER | -
MNXR39737_i | alpha-maltotriose + alpha-D-glucose 1-phosphate(2-) <-> alpha-maltotetraose + phosphate | intracellular | 2.4.1.1 | MetaCyc_GH9O_4363_MONOMER | -
MNXR63884_i | H2O + limit dextrin <-> alpha-maltotetraose + a debranched limit dextrin | intracellular | 3.2.1.33 | MetaCyc_GH9O_4381_MONOMER | -
MNXR37839_i | alpha-D-glucose 1-phosphate(2-) <-> a debranched limit dextrin + phosphate | intracellular | 2.4.1.1 | MetaCyc_GH9O_4363_MONOMER | -
MNXR19762_i | beta-D-glucose + a debranched limit dextrin <-> a limit dextrin with short branches + H2O | intracellular | 3.2.1.33 | - | -
MNXR63669_i | limit dextrin <-> a limit dextrin with short branches | intracellular | 2.4.1.25 | MetaCyc_GH9O_4362_MONOMER | -
MNXR62592_i | alpha-maltotriose + glucan <-> D-glucopyranose + glucan | intracellular | 2.4.1.25 | MetaCyc_GH9O_4362_MONOMER | -
MNXR33042_i: D-Glucose-1-phosphate phosphohydrolase | H2O + alpha-D-glucose 1-phosphate(2-) <-> D-glucopyranose + phosphate | intracellular | 3.1.3.10 | MetaCyc_GH9O_2429_MONOMER | -
MNXR61962_i | D-glucopyranose <-> keto-D-fructose | intracellular | 5.3.1.5 | MetaCyc_GH9O_4536_MONOMER | -
MNXR24215_i | H2O + D-fructofuranose 1-phosphate(2-) <-> keto-D-fructose + phosphate | intracellular | 3.1.3.- | MetaCyc_GH9O_3497_MONOMER | -
MNXR37417_i | H(+) + ADP + beta-D-fructofuranose 6-phosphate(2-) <-> keto-D-fructose + ATP | intracellular | 2.7.1.4 | MetaCyc_GH9O_3190_MONOMER | -
MNXR61734_i | H2O + alpha-D-glucose <-> alpha-maltohexaose + alpha-D-glucose | intracellular | 3.2.1.1, 3.2.1.98 | MetaCyc_GH9O_4542_MONOMER | -
MNXR14493_i | H2O + alpha-maltose <-> 2 alpha-D-glucose | intracellular | 3.2.1.107, 3.2.1.20, 3.2.1.22, 3.2.1.48, 3.2.1.84 | MetaCyc_GH9O_4967_MONOMER | -
MNXR62020_i | H2O + alpha-D-glucose <-> alpha-D-glucose + alpha-D-glucose | intracellular | 3.2.1.20 | MetaCyc_GH9O_3179_MONOMER or MetaCyc_GH9O_4967_MONOMER | -
MNXR61869_i | H2O + alpha-D-glucose <-> alpha-maltopentaose + alpha-D-glucose | intracellular | 3.2.1.1 | MetaCyc_GH9O_1185_MONOMER or MetaCyc_GH9O_4542_MONOMER | -
MNXR13851_i | beta-D-glucose + alpha-D-glucose <-> alpha,alpha-trehalose + H2O | intracellular | 3.2.1.28 | MetaCyc_GH9O_1421_MONOMER or MetaCyc_GH9O_4461_MONOMER | -
MNXR63373_i | alpha-D-glucose <-> starch | intracellular | 2.4.1.18 | MetaCyc_GH9O_4382_MONOMER | -
MNXR22478_i | starch + H2O <-> a large-branched glucan | intracellular | 3.2.1.1 | MetaCyc_GH9O_4542_MONOMER | -
MNXR61970_i | alpha-D-glucose <-> glycogen | intracellular | 2.4.1.18 | MetaCyc_GH9O_4382_MONOMER | -
MNXR61973_i | limit dextrin + alpha-D-glucose 1-phosphate(2-) <-> glycogen + phosphate | intracellular | 2.4.1.1 | MetaCyc_GH9O_4378_MONOMER or MetaCyc_GH9O_4363_MONOMER | -
MNXR22897_i | glycogen <-> a glucosylated glycogenin | intracellular | 2.4.1.18 | MetaCyc_GH9O_4382_MONOMER | -
MNXR63367_i | a glucosylated glycogenin + UDP <-> a glucosylated glycogenin + UDP-D-glucose(2-) | intracellular | 2.4.1.11 | MetaCyc_GH9O_4379_MONOMER | -
MNXR61899_i | cellulose + UDP <-> cellulose + UDP-D-glucose(2-) | intracellular | 2.4.1.12 | MetaCyc_GH9O_4482_MONOMER or MetaCyc_GH9O_4484_MONOMER or MetaCyc_GH9O_4485_MONOMER | -
MNXR61898_i | GDP(2-) + a 1,4-β-D-glucan <-> cellulose + GDP-D-glucose | intracellular | 2.4.1.29 | MetaCyc_GH9O_4482_MONOMER or MetaCyc_GH9O_4485_MONOMER | -
MNXR49662_i | cellodextrin <-> cellulose + H2O | intracellular | 3.2.1.4 | MetaCyc_GH9O_4483_MONOMER | -
MNXR63881_i | H(+) + UDP + galactosyl-(glucosyl)3-(heptosyl)3-Kdo2-lipid A-bisphosphate <-> UDP-D-glucose(2-) + galactosyl-(glucosyl)2-(heptosyl)3-Kdo2-lipid A-bisphosphate | intracellular | 2.4.1.58 | MetaCyc_GH9O_4603_MONOMER | -
MNXR63880_i | H(+) + UDP + galactosyl-(glucosyl)2-(heptosyl)3-Kdo2-lipid A-bisphosphate <-> UDP-D-glucose(2-) + galactosyl-glucosyl-(heptosyl)3-Kdo2-lipid A-bisphosphate | intracellular | 2.4.1.73 | MetaCyc_GH9O_4604_MONOMER | -
MNXR63879_i | H(+) + UDP + galactosyl-glucosyl-(heptosyl)3-Kdo2-lipid A-bisphosphate <-> UDP-alpha-D-galactose + glucosyl-(heptosyl)3-Kdo2-lipid A-bisphosphate | intracellular | 2.4.1.44 | MetaCyc_GH9O_4605_MONOMER | -
MNXR37957_i | H(+) + ADP + glucosyl-(heptosyl)3-Kdo2-lipid A-bisphosphate <-> ATP + glucosyl-(heptosyl)3-Kdo2-lipid A-phosphate | intracellular | 2.7.1.- | MetaCyc_GH9O_4602_MONOMER | -
MNXR37956_i | H(+) + ADP + glucosyl-(heptosyl)3-Kdo2-lipid A-phosphate <-> ADP-L-glycero-beta-D-manno-heptose + glucosyl-(heptosyl)2-Kdo2-lipid A-phosphate | intracellular | 2.4.-.- | MetaCyc_GH9O_4609_MONOMER | -
MNXR37955_i | H(+) + ADP + glucosyl-(heptosyl)2-Kdo2-lipid A-phosphate <-> ATP + glucosyl-(heptosyl)2-Kdo2-lipid A | intracellular | 2.7.1.- | MetaCyc_GH9O_4607_MONOMER | -
MNXR63878_i | H(+) + UDP + glucosyl-(heptosyl)2-Kdo2-lipid A <-> UDP-D-glucose(2-) + (heptosyl)2-Kdo2-lipid A | intracellular | 2.4.1.- | MetaCyc_GH9O_4608_MONOMER | -
MNXR37951_i | H(+) + ADP + (heptosyl)2-Kdo2-lipid A <-> ADP-L-glycero-beta-D-manno-heptose + heptosyl-Kdo2-lipid A | intracellular | 2.-.-.- | MetaCyc_GH9O_4597_MONOMER or MetaCyc_GH9O_4598_MONOMER | -
MNXR37961_i | H(+) + ADP + lipid A-core <-> ADP-L-glycero-beta-D-manno-heptose + galactosyl-(glucosyl)3-(heptosyl)3-Kdo2-lipid A-bisphosphate | intracellular | 2.4.-.- | - | -
MNXR37953_i | 2 H(+) + ADP-L-glycero-beta-D-manno-heptose + Kdo2-lipid A(6-) <-> ADP + heptosyl-Kdo2-lipid A | intracellular | 2.4.-.- | MetaCyc_GH9O_4598_MONOMER | -
MNXR61972_i | ADP + alpha-D-glucose <-> ADP-D-glucose + alpha-D-glucose | intracellular | 2.4.1.21 | MetaCyc_GH9O_4379_MONOMER | -
MNXR22483_i | a long-linear glucan + alpha-D-glucose <-> a short glucan | intracellular | 2.4.1.25 | MetaCyc_GH9O_4362_MONOMER | -
MNXR22480_i | H2O + a long-linear glucan <-> a short glucan | intracellular | 3.2.1.1 | MetaCyc_GH9O_4542_MONOMER | -
MNXR24111_i | CoA + a [pyruvate dehydrogenase E2 protein] N6-S-acetyldihydrolipoyl-L-lysine <-> a [pyruvate dehydrogenase E2 protein] N6-dihydrolipoyl-L-lysine + acetyl-CoA(4-) | intracellular | 2.3.1.12 | MetaCyc_GH9O_188_MONOMER or MetaCyc_GH9O_189_MONOMER or MetaCyc_GH9O_2586_MONOMER | -
MNXR24110_i | H(+) + NADH(2-) + a [pyruvate dehydrogenase E2 protein] N6-lipoyl-L-lysine <-> a [pyruvate dehydrogenase E2 protein] N6-dihydrolipoyl-L-lysine + NAD(+) | intracellular | 1.8.1.4 | MetaCyc_GH9O_188_MONOMER or MetaCyc_GH9O_191_MONOMER or MetaCyc_GH9O_2586_MONOMER | -
MNXR8037_i: fluoroacetaldehyde:NAD+ oxidoreductase | H2O + fluoroacetaldehyde + NAD(+) <-> 2 H(+) + NADH(2-) + fluoroacetate | intracellular | 1.2.1.69 | - | -
MNXR37188_i | H(+) + NADH(2-) + keto-D-fructuronate <-> D-mannonate + NAD(+) | intracellular | 1.1.1.57 | MetaCyc_GH9O_3906_MONOMER | -
MNXR21032_i | H(+) + NADH(2-) + (5-hydroxyindol-3-yl)acetaldehyde <-> NAD(+) + 5-hydroxytryptophol | intracellular | 1.1.1.1 | MetaCyc_GH9O_1491_MONOMER or MetaCyc_GH9O_1728_MONOMER or MetaCyc_GH9O_2684_MONOMER | -
MNXR4977_i | H(+) + NADH(2-) + D-tagaturonate <-> D-altronate + NAD(+) | intracellular | 1.1.1.58 | MetaCyc_GH9O_3906_MONOMER | -
MNXR5767_i | H(+) + NADH(2-) + oxalatosuccinate(3-) <-> D-threo-isocitrate(3-) + NAD(+) | intracellular | 1.1.1.-, 1.1.1.41 | MetaCyc_GH9O_2273_MONOMER | -
MNXR37261_i | H2O + NAD(+) + precorrin-3B <-> H(+) + NADH(2-) + precorrin-3A(7-) + dioxygen | intracellular | 1.14.13.83 | - | -
MNXR22349_i | NADH(2-) + H2O <-> (6R)-6beta-hydroxy-1,4,5,6-tetrahydronicotinamide adenine dinucleotide | intracellular | - | - | -
MNXR1516_i: R04049 | H(+) + NADH(2-) + 3-dehydro-2-deoxy-D-gluconate <-> 2-deoxy-D-gluconate + NAD(+) | intracellular | 1.1.1.125 | MetaCyc_GH9O_3746_MONOMER | -
RXN-13854 | NH4(+) + 2 H2O + 3 NAD(+) <-> nitrite + 3 NADH(2-) + 4 H(+) | intracellular | - | MetaCyc_GH9O_4314_MONOMER | -
MNXR22348_i | NADH(2-) + H2O <-> (6S)-6beta-hydroxy-1,4,5,6-tetrahydronicotinamide adenine dinucleotide | intracellular | - | - | -
MNXR9877_i | 2 H(+) + AMP + NMNH <-> NADH(2-) + H2O | intracellular | 3.6.1.18, 3.6.1.22, 3.6.1.9 | MetaCyc_GH9O_5145_MONOMER | -
RXN-13909 | q-10-formyldihydrofolate: C20H19N7O7 + NADH(2-) + H(+) <-> 10-formyltetrahydrofolate(2-) + NAD(+) | intracellular | - | MetaCyc_GH9O_2979_MONOMER | -
MNXR62026_i | (6S)-5,6,7,8-tetrahydrofolate + N-formylmethionyl-tRNA(fMet) <-> 10-formyltetrahydrofolate(2-) + L-methionyl-tRNA(fMet) | intracellular | 2.1.2.9 | MetaCyc_GH9O_4239_MONOMER | -
MNXR37719_i | 5,6,7,8-tetrahydrobiopterin + NAD(+) <-> H(+) + NADH(2-) + 7,8-dihydrobiopterin | intracellular | 1.5.1.- | MetaCyc_GH9O_2979_MONOMER | -
MNXR37718_i | 4a-hydroxytetrahydrobiopterin <-> H2O + 7,8-dihydrobiopterin | intracellular | 4.2.1.96 | - | -
MNXR2968_i: L-Histidinol:NAD+ oxidoreductase | 3 H(+) + 2 NADH(2-) + L-histidine zwitterion <-> L-histidinol(1+) + H2O + 2 NAD(+) | intracellular | 1.1.1.23 | MetaCyc_GH9O_959_MONOMER | -
MNXR645_i: (S)-Propane-1,2-diol:NAD+ oxidoreductase | H(+) + NADH(2-) + (S)-lactaldehyde <-> (S)-propane-1,2-diol + NAD(+) | intracellular | 1.1.1.77 | MetaCyc_GH9O_3690_MONOMER | -